Squalene and cholesterol synthesis in Salmonella enterica subsp enterica serovar Newport str CVM N18486
Subsystem of AGORA2 Salmonella enterica subsp enterica serovar Newport str CVM N18486, a genome-scale metabolic model of Salmonella enterica subsp enterica serovar Newport str CVM N18486, version 2.01. It holds 4 reactions and 7 genes.

1. Diphosphomevalonate Decarboxylase, Cytosol
   (R)-5-Diphosphomevalonate + ATP -> ADP + Carbon dioxide + Isopentenyl diphosphate + hydrogenphosphate  (cytosol)
   Genes: WP_000137628.1

2. Isopentenyl-Diphosphate D-Isomerase, EC 5.3.3.2
   Isopentenyl diphosphate <-> Dimethylallyl diphosphate  (cytosol)
   Genes: WP_000133986.1 or SEEN486_RS01450

3. (2E,6E)-farnesyl-diphosphate diphosphate-lyase(alpha-farnesene-forming)
   Farnesyl diphosphate <-> alpha-Farnesene + Diphosphate  (cytosol)
   Genes: WP_000918456.1 or SEEN486_RS21325

4. Mevalonate Kinase (ATP) Cytosol
   ATP + (R)-mevalonate -> (R)-5-phosphonatomevalonate(3-) + ADP + proton  (cytosol)
   Genes: SEEN486_RS06730 or WP_001219276.1